A KEGG organism pathway
Organism: Diabrotica virgifera virgifera (western corn rootworm) (Eukaryotes > Animals > Insects > Coleoptera)
Derived from the reference map by orthology, which does not show that the pathway is active here.

[Reaction sequence 1]
1. ADP => dADP. dADP + Thioredoxin disulfide + H2O <=> Thioredoxin + ADP (R02017, EC 1.17.4.1). Catalysed by ribonucleoside-diphosphate reductase subunit M1: RnrL (114338204), 114338205; ribonucleoside-diphosphate reductase subunit M2: RnrS (114328861).
2. dADP <=> dATP. ATP + dADP <=> ADP + dATP (R01137, EC 2.7.4.6). Catalysed by nucleoside-diphosphate kinase: 114328378, nmdyn-D6 (114334633), awd (126888369).
3. New starting compound: GDP => dGDP. dGDP + Thioredoxin disulfide + H2O <=> GDP + Thioredoxin (R02019, EC 1.17.4.1). Catalysed by ribonucleoside-diphosphate reductase subunit M1: RnrL, 114338205; ribonucleoside-diphosphate reductase subunit M2: RnrS.
4. dGDP <=> dGTP. ATP + dGDP <=> ADP + dGTP (R01857, EC 2.7.4.6). Catalysed by nucleoside-diphosphate kinase: 114328378, nmdyn-D6, awd.
5. New starting compound: CDP => dCDP. dCDP + Thioredoxin disulfide + H2O <=> Thioredoxin + CDP (R02024, EC 1.17.4.1). Catalysed by ribonucleoside-diphosphate reductase subunit M1: RnrL, 114338205; ribonucleoside-diphosphate reductase subunit M2: RnrS.
6. dCDP <=> dCTP. ATP + dCDP <=> ADP + dCTP (R02326, EC 2.7.4.6). Catalysed by nucleoside-diphosphate kinase: 114328378, nmdyn-D6, awd.
7. New starting compound: UDP <=> dUDP. dUDP + Thioredoxin disulfide + H2O <=> Thioredoxin + UDP (R02018, EC 1.17.4.1). Catalysed by ribonucleoside-diphosphate reductase subunit M1: RnrL, 114338205; ribonucleoside-diphosphate reductase subunit M2: RnrS.
8. dUDP <=> dUTP. ATP + dUDP <=> ADP + dUTP (R02331, EC 2.7.4.6). Catalysed by nucleoside-diphosphate kinase: 114328378, nmdyn-D6, awd.

[Reaction sequence 2]
1. AMP => IMP. AMP + H2O <=> IMP + Ammonia (R00181, EC 3.5.4.6). Catalysed by AMP deaminase: 114337170.
2. IMP => Inosine. IMP + H2O <=> Inosine + Orthophosphate (R01126, EC 3.1.3.5). Catalysed by 5'-nucleotidase: Nt5b (114335071); 5'-nucleotidase: 126890547.
3. From the substrate of step 1: AMP => Adenosine. AMP + H2O <=> Adenosine + Orthophosphate (R00183, EC 3.1.3.5). Catalysed by 5'-nucleotidase: Nt5b; 5'-nucleotidase: 126890547.
4. Adenosine => Inosine. Adenosine + H2O <=> Inosine + Ammonia (R01560, EC 3.5.4.4). Catalysed by adenosine deaminase CECR1: 114337182, 126878989, 126887040.
5. Inosine <=> Hypoxanthine. Inosine + Orthophosphate <=> Hypoxanthine + alpha-D-Ribose 1-phosphate (R01863, EC 2.4.2.1). Catalysed by purine-nucleoside phosphorylase: 114331880, 114337156, 126893222.
6. Hypoxanthine => Xanthine. Hypoxanthine + NAD+ + H2O <=> Xanthine + NADH + H+ (R01768, EC 1.17.1.4). Catalysed by xanthine dehydrogenase/oxidase: 114324830, 114324839, 114325663, 114327560, ry (114333334). Alternatively: Hypoxanthine + Oxygen + H2O <=> Xanthine + Hydrogen peroxide (R01769, EC 1.17.3.2). Catalysed by xanthine dehydrogenase/oxidase: 114324830, 114324839, 114325663, 114327560, ry.
7. Xanthine => Urate. Xanthine + NAD+ + H2O <=> Urate + NADH + H+ (R02103, EC 1.17.1.4). Catalysed by xanthine dehydrogenase/oxidase: 114324830, 114324839, 114325663, 114327560, ry. Alternatively: Xanthine + H2O + Oxygen <=> Urate + Hydrogen peroxide (R02107, EC 1.17.3.2). Catalysed by xanthine dehydrogenase/oxidase: 114324830, 114324839, 114325663, 114327560, ry.

[Reaction sequence 3]
1. UDP <=> dUDP. Reaction R02018 (RnrL, 114338205, RnrS), as in step 7 of reaction sequence 1.
2. dUDP <=> dUTP. Reaction R02331 (114328378, nmdyn-D6, awd), as in step 8 of reaction sequence 1.
3. dUTP => dUMP. dUTP + H2O <=> dUMP + Diphosphate (R02100, EC 3.6.1.23). Catalysed by dUTP diphosphatase: 126880475.
4. dUMP => dTMP. dUMP + 5,10-Methylenetetrahydrofolate <=> Dihydrofolate + dTMP (R02101, EC 2.1.1.45). Catalysed by thymidylate synthase: 114334462.
5. dTMP => dTDP. ATP + dTMP <=> ADP + dTDP (R02094, EC 2.7.4.9). Catalysed by dTMP kinase: 114331812.
6. dTDP <=> dTTP. ATP + dTDP <=> ADP + dTTP (R02093, EC 2.7.4.6). Catalysed by nucleoside-diphosphate kinase: 114328378, nmdyn-D6, awd.

[Reaction sequence 4]
1. IMP => N6-(1,2-Dicarboxyethyl)-AMP. GTP + IMP + L-Aspartate <=> GDP + Orthophosphate + N6-(1,2-Dicarboxyethyl)-AMP (R01135, EC 6.3.4.4). Catalysed by adenylosuccinate synthase: 114332182.
2. N6-(1,2-Dicarboxyethyl)-AMP => AMP. N6-(1,2-Dicarboxyethyl)-AMP <=> Fumarate + AMP (R01083, EC 4.3.2.2). Catalysed by adenylosuccinate lyase: 114345104.
3. AMP <=> ADP. ATP + AMP <=> 2 ADP (R00127, EC 2.7.4.3). Catalysed by adenylate kinase: Ak1 (114324152), 114325332, Ak2 (126878497), 126886400; adenylate kinase: Ak6 (114329790). Alternatively: Nucleoside triphosphate + AMP <=> NDP + ADP (R00333, EC 2.7.4.10). Catalysed by nucleoside-triphosphate--adenylate kinase: Ak3 (114326848).
4. ADP <=> ATP. ATP + NDP <=> ADP + Nucleoside triphosphate (R00331, EC 2.7.4.6). Catalysed by nucleoside-diphosphate kinase: 114328378, nmdyn-D6, awd.

[Reaction sequence 5]
1. IMP => Xanthosine 5'-phosphate. IMP + NAD+ + H2O <=> Xanthosine 5'-phosphate + NADH + H+ (R01130, EC 1.1.1.205). Catalysed by IMP dehydrogenase: ras (126878712).
2. Xanthosine 5'-phosphate => GMP. ATP + Xanthosine 5'-phosphate + Ammonia <=> AMP + Diphosphate + GMP (R01230, EC 6.3.5.2). Catalysed by GMP synthase (glutamine-hydrolysing): bur (114332623). Alternatively: ATP + Xanthosine 5'-phosphate + L-Glutamine + H2O <=> AMP + Diphosphate + GMP + L-Glutamate (R01231, EC 6.3.5.2). Catalysed by GMP synthase (glutamine-hydrolysing): bur.
3. GMP <=> GDP. ATP + GMP <=> ADP + GDP (R00332, EC 2.7.4.8). Catalysed by guanylate kinase: 114335610.
4. GDP <=> GTP. ATP + GDP <=> ADP + GTP (R00330, EC 2.7.4.6). Catalysed by nucleoside-diphosphate kinase: 114328378, nmdyn-D6, awd.

[Reaction sequence 6]
1. UMP <=> UDP. ATP + UMP <=> ADP + UDP (R00158, EC 2.7.4.14). Catalysed by UMP-CMP kinase: Dak1 (114330232); UMP-CMP kinase 2, mitochondrial: 114326405, 114329032, 114329042, 114331518.
2. UDP <=> UTP. ATP + UDP <=> ADP + UTP (R00156, EC 2.7.4.6). Catalysed by nucleoside-diphosphate kinase: 114328378, nmdyn-D6, awd.
3. UTP => CTP. ATP + UTP + Ammonia <=> ADP + Orthophosphate + CTP (R00571, EC 6.3.4.2). Catalysed by CTP synthase: 126887706. Alternatively: ATP + UTP + L-Glutamine + H2O <=> ADP + Orthophosphate + CTP + L-Glutamate (R00573, EC 6.3.4.2). Catalysed by CTP synthase: 126887706.
4. CTP <=> CDP. ATP + CDP <=> ADP + CTP (R00570, EC 2.7.4.6). Catalysed by nucleoside-diphosphate kinase: 114328378, nmdyn-D6, awd.

[Reaction sequence 7]
1. GMP => Guanosine. GMP + H2O <=> Guanosine + Orthophosphate (R01227, EC 3.1.3.5). Catalysed by 5'-nucleotidase: Nt5b; 5'-nucleotidase: 126890547.
2. Guanosine <=> Guanine. Guanosine + Orthophosphate <=> Guanine + alpha-D-Ribose 1-phosphate (R02147, EC 2.4.2.1). Catalysed by purine-nucleoside phosphorylase: 114331880, 114337156, 126893222.
3. Guanine => Xanthine. Guanine + H2O <=> Xanthine + Ammonia (R01676, EC 3.5.4.3). Catalysed by guanine deaminase: 126879706.
4. Xanthine => Urate. Reaction R02103 (114324830, 114324839, 114325663, 114327560, ry), as in step 7 of reaction sequence 2. Alternatively: Reaction R02107 (114324830, 114324839, 114325663, 114327560, ry), as in step 7 of reaction sequence 2.

[Further reactions]
- Adenine <=> AMP. AMP + Diphosphate <=> Adenine + 5-Phospho-alpha-D-ribose 1-diphosphate (R00190, EC 2.4.2.7). Catalysed by adenine phosphoribosyltransferase: 126886799.
- GDP => GMP. GDP + H2O <=> GMP + Orthophosphate (R00328, EC 3.6.1.6). Catalysed by ectonucleoside triphosphate diphosphohydrolase 5/6: 114335022; soluble calcium-activated nucleotidase 1: 114343207.
- GMP => IMP. IMP + Ammonia + NADP+ <=> GMP + NADPH + H+ (R01134, EC 1.7.1.7). Catalysed by GMP reductase: 114332993.
- Deoxyguanosine => dGMP. ATP + Deoxyguanosine <=> ADP + dGMP (R01967, EC 2.7.1.145). Catalysed by deoxynucleoside kinase: 114326361, 126881083.
- dGMP => Deoxyguanosine. dGMP + H2O <=> Deoxyguanosine + Orthophosphate (R01968, EC 3.1.3.5, 3.1.3.89). Catalysed by 5'-nucleotidase: Nt5b; 5'-deoxynucleotidase: 126879714; 5'-nucleotidase: 126890547.
- Deoxyguanosine <=> Guanine. Deoxyguanosine + Orthophosphate <=> Guanine + 2-Deoxy-D-ribose 1-phosphate (R01969, EC 2.4.2.1). Catalysed by purine-nucleoside phosphorylase: 114331880, 114337156, 126893222.
- dGMP <=> dGDP. ATP + dGMP <=> ADP + dGDP (R02090, EC 2.7.4.8). Catalysed by guanylate kinase: 114335610.
- UMP => Uridine. UMP + H2O <=> Uridine + Orthophosphate (R00963, EC 3.1.3.5). Catalysed by 5'-nucleotidase: Nt5b; 5'-nucleotidase: 126890547.
- Uridine => UMP. ATP + Uridine <=> ADP + UMP (R00964, EC 2.7.1.48). Catalysed by uridine kinase: l(2)k01209 (114335670), 126884754.
- Uridine => UMP. GTP + Uridine <=> GDP + UMP (R00968, EC 2.7.1.48). Catalysed by uridine kinase: l(2)k01209, 126884754.
- Uridine <=> Uracil. Uridine + Orthophosphate <=> Uracil + alpha-D-Ribose 1-phosphate (R01876, EC 2.4.2.3). Catalysed by uridine phosphorylase: 114338064, 126884829, 126886292.
- CMP => Cytidine. CMP + H2O <=> Cytidine + Orthophosphate (R00511, EC 3.1.3.5, 3.1.3.91). Catalysed by 5'-nucleotidase: Nt5b; 5'-nucleotidase: 126890547; 7-methylguanosine nucleotidase: 114327699, 114327702.
- Cytidine => CMP. ATP + Cytidine <=> ADP + CMP (R00513, EC 2.7.1.48). Catalysed by uridine kinase: l(2)k01209, 126884754.
- CMP <=> CDP. ATP + CMP <=> ADP + CDP (R00512, EC 2.7.4.14). Catalysed by UMP-CMP kinase: Dak1; UMP-CMP kinase 2, mitochondrial: 114326405, 114329032, 114329042, 114331518.
- Cytidine => CMP. GTP + Cytidine <=> GDP + CMP (R00517, EC 2.7.1.48). Catalysed by uridine kinase: l(2)k01209, 126884754.
- Cytidine => Uridine. Cytidine + H2O <=> Uridine + Ammonia (R01878, EC 3.5.4.5). Catalysed by cytidine deaminase: 114337888.
- dCMP => dUMP. dCMP + H2O <=> dUMP + Ammonia (R01663, EC 3.5.4.12). Catalysed by dCMP deaminase: 114329606, 126888422.
- dUMP => dUDP. ATP + dUMP <=> ADP + dUDP (R02098, EC 2.7.4.9). Catalysed by dTMP kinase: 114331812.
- dUMP => Deoxyuridine. dUMP + H2O <=> Deoxyuridine + Orthophosphate (R02102, EC 3.1.3.5, 3.1.3.89). Catalysed by 5'-nucleotidase: Nt5b; 5'-deoxynucleotidase: 126879714; 5'-nucleotidase: 126890547.
- Deoxyuridine => dUMP. ATP + Deoxyuridine <=> ADP + dUMP (R02099, EC 2.7.1.145). Catalysed by deoxynucleoside kinase: 114326361, 126881083.
- dCMP => Deoxycytidine. dCMP + H2O <=> Deoxycytidine + Orthophosphate (R01664, EC 3.1.3.5, 3.1.3.89). Catalysed by 5'-nucleotidase: Nt5b; 5'-deoxynucleotidase: 126879714; 5'-nucleotidase: 126890547.
- Deoxycytidine => dCMP. ATP + Deoxycytidine <=> ADP + dCMP (R01666, EC 2.7.1.145). Catalysed by deoxynucleoside kinase: 114326361, 126881083.
- dCMP <=> dCDP. ATP + dCMP <=> ADP + dCDP (R01665, EC 2.7.4.14). Catalysed by UMP-CMP kinase: Dak1; UMP-CMP kinase 2, mitochondrial: 114326405, 114329032, 114329042, 114331518.
- Deoxycytidine => Deoxyuridine. Deoxycytidine + H2O <=> Deoxyuridine + Ammonia (R02485, EC 3.5.4.5). Catalysed by cytidine deaminase: 114337888.
- dTMP => Thymidine. dTMP + H2O <=> Thymidine + Orthophosphate (R01569, EC 3.1.3.5, 3.1.3.89). Catalysed by 5'-nucleotidase: Nt5b; 5'-deoxynucleotidase: 126879714; 5'-nucleotidase: 126890547.
- Thymidine => dTMP. ATP + Thymidine <=> ADP + dTMP (R01567, EC 2.7.1.145). Catalysed by deoxynucleoside kinase: 114326361, 126881083.
- Adenosine <=> AMP. ATP + Adenosine <=> ADP + AMP (R00185, EC 2.7.1.20). Catalysed by adenosine kinase: 114325512, 114329649, 114329652.
- Adenosine <=> Adenine. Adenosine + Orthophosphate <=> Adenine + alpha-D-Ribose 1-phosphate (R01561, EC 2.4.2.1). Catalysed by purine-nucleoside phosphorylase: 114331880, 114337156, 126893222.
- Xanthosine 5'-phosphate => Xanthosine. Xanthosine 5'-phosphate + H2O <=> Xanthosine + Orthophosphate (R02719, EC 3.1.3.5). Catalysed by 5'-nucleotidase: Nt5b; 5'-nucleotidase: 126890547.
- Xanthosine <=> Xanthine. Xanthosine + Orthophosphate <=> Xanthine + alpha-D-Ribose 1-phosphate (R02297, EC 2.4.2.1). Catalysed by purine-nucleoside phosphorylase: 114331880, 114337156, 126893222.
- XTP => Xanthosine 5'-phosphate. XTP + H2O <=> Xanthosine 5'-phosphate + Diphosphate (R02720, EC 3.6.1.66). Catalysed by XTP/dITP diphosphohydrolase: 114325155.
- dIDP <=> dITP. ATP + dIDP <=> ADP + dITP (R03530, EC 2.7.4.6). Catalysed by nucleoside-diphosphate kinase: 114328378, nmdyn-D6, awd.
- dITP => 2'-Deoxyinosine 5'-phosphate. dITP + H2O <=> 2'-Deoxyinosine 5'-phosphate + Diphosphate (R03531, EC 3.6.1.66). Catalysed by XTP/dITP diphosphohydrolase: 114325155.
- 2'-Deoxyinosine 5'-phosphate => Deoxyinosine. 2'-Deoxyinosine 5'-phosphate + H2O <=> Deoxyinosine + Orthophosphate (R12958, EC 3.1.3.5, 3.1.3.89). Catalysed by 5'-nucleotidase: Nt5b; 5'-deoxynucleotidase: 126879714; 5'-nucleotidase: 126890547.
- Deoxyinosine <=> Hypoxanthine. Deoxyinosine + Orthophosphate <=> Hypoxanthine + 2-Deoxy-D-ribose 1-phosphate (R02748, EC 2.4.2.1). Catalysed by purine-nucleoside phosphorylase: 114331880, 114337156, 126893222.
- IDP <=> ITP. ATP + IDP <=> ADP + ITP (R00722, EC 2.7.4.6). Catalysed by nucleoside-diphosphate kinase: 114328378, nmdyn-D6, awd.
- IDP => IMP. IDP + H2O <=> IMP + Orthophosphate (R00961, EC 3.6.1.6). Catalysed by ectonucleoside triphosphate diphosphohydrolase 5/6: 114335022; soluble calcium-activated nucleotidase 1: 114343207.
- dAMP <=> dADP. ATP + dAMP <=> ADP + dADP (R01547, EC 2.7.4.3). Catalysed by adenylate kinase: Ak1, 114325332, Ak2, 126886400; adenylate kinase: Ak6.
- dAMP => Deoxyadenosine. dAMP + H2O <=> Deoxyadenosine + Orthophosphate (R02088, EC 3.1.3.5, 3.1.3.89). Catalysed by 5'-nucleotidase: Nt5b; 5'-deoxynucleotidase: 126879714; 5'-nucleotidase: 126890547.
- Deoxyadenosine => dAMP. ATP + Deoxyadenosine <=> ADP + dAMP (R02089, EC 2.7.1.145). Catalysed by deoxynucleoside kinase: 114326361, 126881083.
- Deoxyadenosine => Deoxyinosine. Deoxyadenosine + H2O <=> Deoxyinosine + Ammonia (R02556, EC 3.5.4.4). Catalysed by adenosine deaminase CECR1: 114337182, 126878989, 126887040.
- Deoxyadenosine <=> Adenine. Deoxyadenosine + Orthophosphate <=> Adenine + 2-Deoxy-D-ribose 1-phosphate (R02557, EC 2.4.2.1). Catalysed by purine-nucleoside phosphorylase: 114331880, 114337156, 126893222.

The pathway described above: Nucleotide metabolism - Diabrotica virgifera virgifera (western corn rootworm)
KEGG pathway dvv01232
Class: Pathway map

[Modules complete in this genome]
- Adenine ribonucleotide biosynthesis, IMP => ADP,ATP (M00049)
- Guanine ribonucleotide biosynthesis, IMP => GDP,GTP (M00050)
- Pyrimidine ribonucleotide biosynthesis, UMP => UDP/UTP,CDP/CTP (M00052)
- Deoxyribonucleotide biosynthesis, ADP/GDP/CDP/UDP => dATP/dGTP/dCTP/dUTP (M00053)
- Pyrimidine deoxyribonucleotide biosynthesis, UDP => dTTP (M00938)
- Guanine ribonucleotide degradation, GMP => Urate (M00959)
- Adenine ribonucleotide degradation, AMP => Urate (M00958)
